One subsystem of Model Exported from COBRA Toolbox (emilpaulitz/PCM), a genome-scale metabolic model of an organism or community that the file does not name: 10 reactions and 11 genes.

- Diphosphate, Pyrophosphate + 1-(5-Phospho-D-ribosyl)-ATP <-> Adenosine 5-triphosphate + 6 H+, proton + 5-Phosphoribosyl 1-pyrophosphate in the chloroplast. 1-(5-phospho-D-ribosyl)-ATP:diphosphate phospho-alpha-D-ribosyl-transferase (EC 2.4.2.17), encoded by LOC102596899.
- NAD+ + L-histidinol <-> NADH + H+, proton + L-histidinal in the chloroplast. L-histidinol:NAD+ oxidoreductase (EC 1.1.1.23), encoded by LOC102590460 or lcl_NW_006239189.1_prot_XP_006358080.1_25138 or lcl_NW_006239189.1_prot_XP_006358081.1_25139 or lcl_NW_006239189.1_prot_XP_006358082.1_25140.
- alpha-Ketoglutarate, 2-Oxoglutarate + H+, proton + L-Histidinol phosphate <-> Glutamate + 3-(Imidazol-4-yl)-2-oxopropyl phosphate in the chloroplast. 5-Amino-2-oxopentanoate:2-oxoglutarate aminotransferase (EC 2.6.1.9), encoded by lcl_NW_006239217.1_prot_XP_006359310.1_26679 or lcl_NW_006239217.1_prot_XP_006359311.1_26680 or lcl_NW_006239217.1_prot_XP_015169848.1_26681.
- H2O, water + NAD+ + L-histidinal -> NADH + H+, proton + L-Histidine in the chloroplast. L-histidinal:NAD+ oxidoreductase (EC 1.1.1.23), encoded by LOC102590460 or lcl_NW_006239189.1_prot_XP_006358080.1_25138 or lcl_NW_006239189.1_prot_XP_006358081.1_25139 or lcl_NW_006239189.1_prot_XP_006358082.1_25140.
- H2O, water + L-Histidinol phosphate -> Orthophosphate + 2 H+, proton + L-histidinol in the chloroplast. L-histidinol-phosphate phosphohydrolase (EC 3.1.3.15), no gene assigned.
- D-erythro-1-(Imidazol-4-yl)glycerol 3-phosphate -> H2O, water + 3-(Imidazol-4-yl)-2-oxopropyl phosphate in the chloroplast. D-erythro-1-(Imidazol-4-yl)glycerol 3-phosphate hydro-lyase (EC 4.2.1.19), encoded by lcl_NW_006239254.1_prot_XP_006360797.2_28450 or lcl_NW_006239254.1_prot_XP_006360798.2_28451.
- H2O, water + 1-(5-Phospho-D-ribosyl)-ATP -> Diphosphate, Pyrophosphate + 3 H+, proton + Phosphoribosyl-AMP in the chloroplast. Phosphoribosyl-ATP pyrophosphohydrolase (EC 3.6.1.31), no gene assigned.
- H2O, water + Phosphoribosyl-AMP -> 5-(5-Phospho-D-ribosylaminoformimino)-1-(5-phosphoribosyl)-imidazole-4-carboxamide in the chloroplast. 1-(5-phospho-D-ribosyl)-AMP 1,6-hydrolase (EC 3.5.4.19), no gene assigned.
- 5-(5-Phospho-D-ribosylaminoformimino)-1-(5-phosphoribosyl)-imidazole-4-carboxamide -> N-(5'-Phospho-D-1'-ribulosylformimino)-5-amino-1-(5''-phospho-D-ribosyl)-4-imidazolecarboxamide in the chloroplast. N-(5'-phospho-D-ribosylformimino)-5-amino-1- (5''-phospho-D-ribosyl)-4-imidazolecarboxamide ketol-isomerase; (EC 5.3.1.16), no gene assigned.
- Glutamine + N-(5'-Phospho-D-1'-ribulosylformimino)-5-amino-1-(5''-phospho-D-ribosyl)-4-imidazolecarboxamide -> Glutamate + 3 H+, proton + D-erythro-1-(Imidazol-4-yl)glycerol 3-phosphate + 5-amino-1-(5-phospho-D-ribosyl)imidazole-4-carboxamide in the chloroplast. 5-[(5-phospho-1-deoxy-D-ribulos-1-ylamino)methylideneamino]-1-(5-phospho-beta-D-ribosyl)imidazole-4-carboxamide D-erythro-1-(imidazol-4-yl)glycerol 3-phosphate-lyase (L-glutamine-hydrolysing; 5-amino-1-(5-phospho-beta-D-ribosyl)imidazole-4-carboxamide-forming) (EC 4.3.2.10), encoded by lcl_NW_006239000.1_prot_XP_006346198.1_10175.

Genes: LOC102596899, LOC102590460, lcl_NW_006239189.1_prot_XP_006358080.1_25138, lcl_NW_006239189.1_prot_XP_006358081.1_25139, lcl_NW_006239189.1_prot_XP_006358082.1_25140, lcl_NW_006239217.1_prot_XP_006359310.1_26679, lcl_NW_006239217.1_prot_XP_006359311.1_26680, lcl_NW_006239217.1_prot_XP_015169848.1_26681, lcl_NW_006239254.1_prot_XP_006360797.2_28450, lcl_NW_006239254.1_prot_XP_006360798.2_28451, lcl_NW_006239000.1_prot_XP_006346198.1_10175

Subsystem: MetaCyc:L-histidine biosynthesis